Sulfur metabolism in Streptococcus agalactiae CCUG 91
Subsystem of AGORA2 Streptococcus agalactiae CCUG 91, a genome-scale metabolic model of Streptococcus agalactiae CCUG 91, version 2.01. It holds 5 reactions and 11 genes.

reaction | equation | compartment | EC | gene rule | PMID
S-Alkyl-L-cysteine S-oxide alkyl-sulfenate-lyase | S-Alkyl-L-cysteine S-oxide <-> 2-aminoacrylic acid + Alkyl sulfenate | cytosol | - | SAG0049_RS120800 or WP_000568321.1 | -
thiol-containing-reductant:hydroperoxide oxidoreductase | 2 Aryl thiol + Hydroperoxide <-> H2O + alcohol + Oxidized thiol-containing reductant (R-S-S-R) | cytosol | - | WP_000060540.1 | -
2-mercaptoethanesulfonate,acetoacetate:NADP+ oxidoreductase | Acetoacetate + Coenzyme M + NADP+ <-> CO2 + NADPH + 2-(2-Oxopropylthio)ethanesulfonate | cytosol | - | WP_000272353.1 | -
Thioredoxin reductase (EC 1.8.1.9) | H+ + NADPH + Oxidized thioredoxin <-> NADP+ + Reduced thioredoxin | cytosol | 1.8.1.9 | SAG0049_RS117925 or SAG0049_RS116475 | -
Thiosulfate thiol sulfurtransferase | 2 Reduced glutathione + thiosulfate(2-) <-> Oxidized glutathione + Hydrogen sulfide + Sulfite | cytosol | - | SAG0049_RS115315 or WP_000863502.1 or WP_000638895.1 or WP_000173341.1 or WP_000639603.1 | -